Polyketide sugar unit biosynthesis in Bifidobacterium animalis subsp. lactis Bi-07
Subsystem of Path2Models BMID000000142303, a genome-scale metabolic model of Bifidobacterium animalis subsp. lactis Bi-07. It holds 2 reactions and 2 genes.
The model assigns no subsystems; reactions are grouped by the KEGG pathway of their KEGG reaction, so a group may be only a fragment of its pathway. Arrows are two-way because the pipeline did not curate directions.

- H2O + dTDP-4-dehydro-6-deoxy-alpha-D-glucose ⇌ dTDP-alpha-D-glucose in the intracellular. dTDPglucose 4,6-hydro-lyase (EC 4.2.1.46), encoded by W91_1416. KEGG R06513.
- H(+) + diphosphate(3-) + dTDP-alpha-D-glucose ⇌ H(+) + dTTP(3-) + alpha-D-glucose 1-phosphate(2-) in the intracellular. dTTP:alpha-D-glucose-1-phosphate thymidylyltransferase (EC 2.7.7.24, 2.7.7.33), encoded by W91_1414. KEGG R02328.

Genes: W91_1416, W91_1414